Nostoc-punctiforme (paromita98/RECONSTRUCTION-OF-GENOME-SCALE-METABOLIC-MODEL): noradrenaline and adrenaline degradation
Organism: Nostoc punctiforme
69 reactions and 10 genes.

1. 2,5-dioxopentanoate:NADP+ 5-oxidoreductase (rxn00196_c0), EC 1.2.1.26
   H2O + NADP + 2,5-Dioxopentanoate <=> 2 H+ + 2-Oxoglutarate + NADPH  (cytosol)
   Genes: NC_010628_1_1438451_1439875 or NC_010628_1_5750450_5749086 or NC_010628_1_6551287_6552795 or NC_010628_1_981508_982773

2. Ethanol:NAD+ oxidoreductase (rxn00543_c0), EC 1.1.1.1
   NAD + Ethanol <=> H+ + NADH + Acetaldehyde  (cytosol)
   Genes: NC_010628_1_7714506_7713340

3. Acetaldehyde:NAD+ oxidoreductase (rxn00506_c0), EC 1.2.1.3, 1.1.1.70
   H2O + NAD + Acetaldehyde => 2 H+ + NADH + Acetate  (cytosol)
   Genes: NC_010628_1_1438406_1439881 or NC_010628_1_6551287_6552795 or NC_010628_1_981508_982773

4. S-Adenosyl-L-methionine:catechol O-methyltransferase (rxn00596_c0), EC 2.1.1.6
   Catechol + S-Adenosyl-L-methionine <=> H+ + S-Adenosyl-homocysteine + Guaiacol  (cytosol)

5. S-Adenosyl-L-methionine:phenylethanolamine N-methyltransferase (rxn01837_c0), EC 2.1.1.28
   S-Adenosyl-L-methionine + Arterenol <=> H+ + S-Adenosyl-homocysteine + L-Adrenaline  (cytosol)

6. S-Adenosyl-L-methionine:catechol O-methyltransferase (rxn01838_c0), EC 2.1.1.6
   S-Adenosyl-L-methionine + Arterenol <=> H+ + S-Adenosyl-homocysteine + L-Normetanephrine  (cytosol)

7. S-Adenosyl-L-methionine:catechol O-methyltransferase (rxn02088_c0), EC 2.1.1.6
   S-Adenosyl-L-methionine + L-Adrenaline <=> H+ + S-Adenosyl-homocysteine + L-Metanephrine  (cytosol)

8. S-Adenosyl-L-methionine:catechol O-methyltransferase (rxn02367_c0), EC 2.1.1.6
   S-Adenosyl-L-methionine + Homoprotocatechuate <=> H+ + S-Adenosyl-homocysteine + Homovanillate  (cytosol)

9. S-Adenosyl-L-methionine:phenylethanolamine N-methyltransferase (rxn02833_c0), EC 2.1.1.28
   S-Adenosyl-L-methionine + Phenylethanolamine <=> H+ + S-Adenosyl-homocysteine + N-Methylphenylethanolamine  (cytosol)

10. S-Adenosyl-L-methionine:catechol O-methyltransferase (rxn02994_c0), EC 2.1.1.6
   S-Adenosyl-L-methionine + Dopamine <=> H+ + S-Adenosyl-homocysteine + 3-Methoxytyramine  (cytosol)

11. S-adenosyl-L-methionine:2-Hydroxyestrone O-methyltransferase (rxn03258_c0), EC 2.1.1.6
   S-Adenosyl-L-methionine + 2-Hydroxyestrone <=> H+ + S-Adenosyl-homocysteine + 2-Methoxyestrone  (cytosol)

12. rxn03260 (rxn03260_c0), EC 2.1.1.6
   S-Adenosyl-L-methionine + 2-OH-Estradiol <=> H+ + S-Adenosyl-homocysteine + 2-Methoxyestradiol-17beta  (cytosol)

13. S-Adenosyl-L-methionine:catechol O-methyltransferase (rxn03334_c0), EC 2.1.1.6
   S-Adenosyl-L-methionine + 3,4-Dihydroxyphenylethyleneglycol <=> H+ + S-Adenosyl-homocysteine + 3-Methoxy-4-hydroxyphenylethyleneglycol  (cytosol)

14. S-Adenosyl-L-methionine:catechol O-methyltransferase (rxn03339_c0), EC 2.1.1.6
   S-Adenosyl-L-methionine + Dihydroxymandelic acid <=> H+ + S-Adenosyl-homocysteine + Vanillylmandelic acid  (cytosol)

15. 3-Methoxy-4-hydroxyphenylglycolaldehyde:NAD+ oxidoreductase (rxn03343_c0), EC 1.2.1.3, 1.1.1.70
   H2O + NAD + 3-Methoxy-4-hydroxyphenylglycolaldehyde <=> 2 H+ + NADH + Vanillylmandelic acid  (cytosol)
   Genes: NC_010628_1_1438406_1439881 or NC_010628_1_6551287_6552795 or NC_010628_1_981508_982773

16. 3-Methoxytyramine:oxygen oxidoreductase (deaminating) (copper-containing) (rxn03342_c0), EC 1.4.3.21, 1.4.3.4, 1.4.3.9
   H2O + O2 + 3-Methoxytyramine => H2O2 + NH3 + 3-Methoxy-4-hydroxyphenylacetaldehyde  (cytosol)
   Genes: NC_010628_1_6115569_6113656

17. L-Metanephrine:oxygen oxidoreductase (deaminating) (flavin-containing) (rxn03346_c0), EC 1.4.3.21, 1.4.3.4, 1.4.3.9
   H2O + O2 + L-Metanephrine => H2O2 + Methanamine + 3-Methoxy-4-hydroxyphenylglycolaldehyde  (cytosol)
   Genes: NC_010628_1_6115569_6113656

18. L-Normetanephrine:oxygen oxidoreductase (deaminating) (copper-containing) (rxn03345_c0), EC 1.4.3.21, 1.4.3.4, 1.4.3.9
   H2O + O2 + L-Normetanephrine => H2O2 + NH3 + 3-Methoxy-4-hydroxyphenylglycolaldehyde  (cytosol)
   Genes: NC_010628_1_6115569_6113656

19. 4-[(1R)-1-Hydroxy-2-(methylamino)ethyl]-1,2-benzenediol:oxygen oxidoreductase(deaminating)(flavin-containing) (rxn02087_c0), EC 1.4.3.21, 1.4.3.4, 1.4.3.9
   H2O + O2 + L-Adrenaline => H2O2 + 3,4-Dihydroxymandelaldehyde + Methanamine  (cytosol)
   Genes: NC_010628_1_6115569_6113656

20. 3,4-Dihydroxyphenylethyleneglycol:NAD+ oxidoreductase (rxn03333_c0), EC 1.1.1.1
   NAD + 3,4-Dihydroxyphenylethyleneglycol <=> H+ + NADH + 3,4-Dihydroxymandelaldehyde  (cytosol)
   Genes: NC_010628_1_7714506_7713340

21. 3,4-Dihydroxymandelaldehyde:NAD+ oxidoreductase (rxn03335_c0), EC 1.2.1.3, 1.1.1.70
   H2O + NAD + 3,4-Dihydroxymandelaldehyde <=> 2 H+ + NADH + Dihydroxymandelic acid  (cytosol)
   Genes: NC_010628_1_1438406_1439881 or NC_010628_1_6551287_6552795 or NC_010628_1_981508_982773

22. 3-aminopropanal:NAD+ oxidoreductase (rxn00653_c0), EC 1.2.1.3, 1.1.1.70
   2 H+ + NADH + beta-Alanine <=> H2O + NAD + 3-Aminopropanal  (cytosol)
   Genes: NC_010628_1_1438406_1439881 or NC_010628_1_6551287_6552795 or NC_010628_1_981508_982773

23. Glycerol:NAD+ oxidoreductase (rxn00763_c0), EC 1.1.1.1
   NAD + Glycerol <=> H+ + NADH + D-Glyceraldehyde  (cytosol)
   Genes: NC_010628_1_2990710_2989949 or NC_010628_1_7714506_7713340

24. D-Glyceraldehyde:NAD+ oxidoreductase (rxn01286_c0), EC 1.2.1.3, 1.1.1.70
   H2O + NAD + D-Glyceraldehyde => 2 H+ + NADH + Glycerate  (cytosol)
   Genes: NC_010628_1_1438439_1439884 or NC_010628_1_6551287_6552795 or NC_010628_1_981508_982773

25. 4-Aminobutyraldehyde:NAD+ oxidoreductase (rxn01459_c0), EC 1.2.1.3, 1.1.1.70
   H2O + NADP + 4-Aminobutanal => 2 H+ + NADPH + GABA  (cytosol)
   Genes: NC_010628_1_1438439_1439884 or NC_010628_1_6551287_6552795 or NC_010628_1_981508_982773

26. Retinol:NAD+ oxidoreductase (rxn01530_c0), EC 1.1.1.1
   NAD + Retinol <=> H+ + NADH + Retinal  (cytosol)
   Genes: NC_010628_1_7714506_7713340

27. Tryptamine:oxygen oxidoreductase(deaminating)(flavin-containing) (rxn01564_c0), EC 1.4.3.22
   H2O + O2 + Tryptamine => H2O2 + NH3 + Indoleacetaldehyde  (cytosol)
   Genes: NC_010628_1_6115569_6113656

28. Indole-3-acetaldehyde:NAD+ oxidoreductase (rxn01937_c0), EC 1.2.1.3, 1.1.1.70
   H2O + NAD + Indoleacetaldehyde <=> 2 H+ + NADH + Indoleacetate  (cytosol)
   Genes: NC_010628_1_1438439_1439884 or NC_010628_1_6551287_6552795 or NC_010628_1_981508_982773

29. Propane-1,3-diol:NAD+ 1-oxidoreductase (rxn01710_c0), EC 1.1.1.1
   H+ + NADH + Propanal <=> NAD + Optal  (cytosol)
   Genes: NC_010628_1_7714506_7713340

30. Tyramine:oxygen oxidoreductase(deaminating)(flavin-containing) (rxn01715_c0), EC 1.4.3.21, 1.4.3.4, 1.4.3.9
   H2O + O2 + Tyramine => H2O2 + NH3 + 4-Hydroxyphenylacetaldehyde  (cytosol)
   Genes: NC_010628_1_6115569_6113656

31. 4-Hydroxyphenylethanol:NAD+ oxidoreductase (rxn02996_c0), EC 1.1.1.1
   NAD + Tyrosol <=> H+ + NADH + 4-Hydroxyphenylacetaldehyde  (cytosol)
   Genes: NC_010628_1_7714506_7713340

32. Aminoacetone:oxygen oxidoreductase(deaminating)(flavin-containing) (rxn01833_c0), EC 1.4.3.21, 1.4.3.4, 1.4.3.9
   H2O + O2 + Aminoacetone => H2O2 + NH3 + 2-Oxopropanal  (cytosol)
   Genes: NC_010628_1_6115569_6113656

33. 4-[(1R)-2-Amino-1-hydroxyethyl]-1,2-benzenediol:oxygen oxidoreductase(deaminating)(flavin-containing) (rxn01836_c0), EC 1.4.3.21, 1.4.3.4, 1.4.3.9
   H2O + O2 + Arterenol => H2O2 + NH3 + 3,4-Dihydroxymandelaldehyde  (cytosol)
   Genes: NC_010628_1_6115569_6113656

34. 4-aminobutanal:NAD+ 1-oxidoreductase (rxn01851_c0), EC 1.2.1.3, 1.1.1.70
   H2O + NAD + 4-Aminobutanal => 2 H+ + NADH + GABA  (cytosol)
   Genes: NC_010628_1_1438439_1439884 or NC_010628_1_6551287_6552795 or NC_010628_1_981508_982773

35. Phenylethylalcohol:NAD+ oxidoreductase (rxn01902_c0), EC 1.1.1.1
   NAD + 2-phenylethanol <=> H+ + NADH + alpha-Tolualdehyde  (cytosol)
   Genes: NC_010628_1_7714506_7713340

36. Phenethylamine:oxygen oxidoreductase (deaminating) (rxn01903_c0), EC 1.4.3.21, 1.4.3.4, 1.4.3.9
   H2O + O2 + Phenethylamine => H2O2 + NH3 + alpha-Tolualdehyde  (cytosol)
   Genes: NC_010628_1_6115569_6113656

37. 5-Hydroxytryptamine:oxygen oxidoreductase(deaminating)(flavin-containing) (rxn02081_c0), EC 1.4.3.21, 1.4.3.4, 1.4.3.9
   H2O + O2 + Serotonin => H2O2 + NH3 + 5-Hydroxyindoleacetaldehyde  (cytosol)
   Genes: NC_010628_1_6115569_6113656

38. 5-Hydroxyindoleacetaldehyde:NAD+ oxidoreductase (rxn03354_c0), EC 1.2.1.3, 1.1.1.70
   H2O + NAD + 5-Hydroxyindoleacetaldehyde <=> 2 H+ + NADH + 5-Hydroxyindoleacetate  (cytosol)
   Genes: NC_010628_1_1438439_1439884 or NC_010628_1_6551287_6552795 or NC_010628_1_981508_982773

39. 2-Propyn-1-al:NAD+ oxidoreductase (rxn02106_c0), EC 1.2.1.3, 1.1.1.70
   H2O + NAD + 2-Propyn-1-al <=> 2 H+ + NADH + Propynoate  (cytosol)
   Genes: NC_010628_1_1438439_1439884 or NC_010628_1_6551287_6552795 or NC_010628_1_981508_982773

40. D-Glucuronolactone:NAD+ oxidoreductase (rxn02122_c0), EC 1.2.1.3, 1.1.1.70
   2 H2O + NAD + Glucurone => 3 H+ + NADH + D-Glucarate  (cytosol)
   Genes: NC_010628_1_1438439_1439884 or NC_010628_1_6551287_6552795 or NC_010628_1_981508_982773

41. 4-Trimethylammoniobutanal:NAD+ 1-oxidoreductase (rxn02350_c0), EC 1.2.1.3, 1.1.1.70
   H2O + NAD + 4-Trimethylammoniobutanal <=> 2 H+ + NADH + gamma-butyrobetaine  (cytosol)
   Genes: NC_010628_1_1438448_1439881 or NC_010628_1_5750450_5749086 or NC_010628_1_6551287_6552795 or NC_010628_1_981508_982773

42. (S)-Methylmalonate semialdehyde:NAD+ oxidoreductase (rxn02729_c0), EC 1.2.1.3, 1.1.1.70
   H2O + NAD + 3-Oxo-2-methylpropanoate <=> 2 H+ + NADH + Methylmalonate  (cytosol)
   Genes: NC_010628_1_1438439_1439884 or NC_010628_1_6551287_6552795 or NC_010628_1_981508_982773

43. N-Acetylputrescine:oxygen oxidoreductase(deaminating)(flavin-containing) (rxn02826_c0), EC 1.4.3.21, 1.4.3.4, 1.4.3.9
   H2O + O2 + N-Acetylputrescine => H2O2 + NH3 + N4-Acetylaminobutanal  (cytosol)
   Genes: NC_010628_1_6115569_6113656

44. N4-Acetylaminobutanal:NAD+ oxidoreductase (rxn03423_c0), EC 1.2.1.3, 1.1.1.70
   H2O + NAD + N4-Acetylaminobutanal <=> 2 H+ + NADH + 4-Acetamidobutanoate  (cytosol)
   Genes: NC_010628_1_1438439_1439884 or NC_010628_1_6551287_6552795 or NC_010628_1_981508_982773

45. Imidazole acetaldehyde:NAD+ oxidoreductase (rxn02853_c0), EC 1.2.1.3, 1.1.1.70
   H2O + NAD + Imidazole acetaldehyde <=> 2 H+ + NADH + 4-Imidazoleacetate  (cytosol)
   Genes: NC_010628_1_1438439_1439884 or NC_010628_1_6551287_6552795 or NC_010628_1_981508_982773

46. 4-(2-Aminoethyl)-1,2-benzenediol:oxygen oxidoreductase(deaminating)(flavin-containing) (rxn02993_c0), EC 1.4.3.21, 1.4.3.4, 1.4.3.9
   H2O + O2 + Dopamine => H2O2 + NH3 + Protocatechuatealdehyde  (cytosol)
   Genes: NC_010628_1_6115569_6113656

47. 3,4-Dihydroxyphenylacetaldehyde:NAD+ oxidoreductase (rxn02364_c0), EC 1.2.1.3, 1.1.1.70
   H2O + NAD + Protocatechuatealdehyde <=> 2 H+ + NADH + Homoprotocatechuate  (cytosol)
   Genes: NC_010628_1_1438448_1439881 or NC_010628_1_6551287_6552795 or NC_010628_1_981508_982773

48. N-Methylhistamine:oxygen oxidoreductase (deaminating) (copper-containing) (rxn03195_c0), EC 1.4.3.21, 1.4.3.4, 1.4.3.9
   H2O + O2 + 3-Methylhistamine => H2O2 + NH3 + Methylimidazoleacetaldehyde  (cytosol)
   Genes: NC_010628_1_6115569_6113656

49. rxn03282 (rxn03282_c0), EC 1.1.1.1
   NAD + 5beta-Cholestane-3alpha,7alpha,26-triol <=> H+ + NADH + 3alpha,7alpha-Dihydroxy-5beta-cholestan-26-al  (cytosol)
   Genes: NC_010628_1_7714506_7713340

50. 3alpha,7alpha-Dihydroxy-5beta-cholestan-26-al:NAD+ oxidoreductase (rxn03106_c0), EC 1.2.1.3, 1.1.1.70
   H2O + NAD + 3alpha,7alpha-Dihydroxy-5beta-cholestan-26-al <=> 2 H+ + NADH + 3alpha,7alpha-Dihydroxy-5beta-cholestanate  (cytosol)
   Genes: NC_010628_1_1438439_1439884 or NC_010628_1_6551287_6552795 or NC_010628_1_981508_982773

51. 3-Hydroxykynurenamine:oxygen oxidoreductase(deaminating)(flavin-containing) (rxn03358_c0), EC 1.4.3.21, 1.4.3.4, 1.4.3.9
   O2 + 3-Hydroxykynurenamine => H2O2 + NH3 + Quinoline-4,8-diol  (cytosol)
   Genes: NC_010628_1_6115569_6113656

52. 5-Hydroxykynurenamine:oxygen oxidoreductase(deaminating)(flavin-containing) (rxn03359_c0), EC 1.4.3.21, 1.4.3.4, 1.4.3.9
   O2 + 5-Hydroxykynurenamine => H2O2 + NH3 + Quinoline-4,6-diol  (cytosol)
   Genes: NC_010628_1_6115569_6113656

53. Chloroacetaldehyde:NAD+ oxidoreductase (rxn03598_c0), EC 1.2.1.3, 1.1.1.70
   H2O + NAD + 2-Chloroethanal <=> 2 H+ + NADH + Chloroacetic acid  (cytosol)
   Genes: NC_010628_1_1438439_1439884 or NC_010628_1_6551287_6552795 or NC_010628_1_981508_982773

54. 3-Methylbutanol:NAD(P) oxidoreductase (rxn03955_c0), EC 1.1.1.1
   NAD + Isoamyl alcohol <=> H+ + NADH + 3-Methylbutanal  (cytosol)
   Genes: NC_010628_1_7714506_7713340

55. Aldehyde:NAD+ oxidoreductase (rxn04234_c0), EC 1.2.1.3, 1.1.1.70
   H2O + NAD + Perillaldehyde <=> 2 H+ + NADH + Perillic acid  (cytosol)
   Genes: NC_010628_1_1438439_1439884 or NC_010628_1_6551287_6552795 or NC_010628_1_981508_982773

56. 1-hydroxymethylnaphthalene:NAD+ oxidoreductase (rxn04726_c0), EC 1.1.1.1
   NAD + 1-Naphthalenemethanol <=> H+ + NADH + 1-Naphthaldehyde  (cytosol)
   Genes: NC_010628_1_7714506_7713340

57. (2-naphthyl)methanol:NAD+ oxidoreductase (rxn04736_c0), EC 1.1.1.1
   NAD + (2-Naphthyl)methanol <=> H+ + NADH + 2-Naphthaldehyde  (cytosol)
   Genes: NC_010628_1_7714506_7713340

58. Trichloroethanol:NAD+ oxidoreductase (rxn04908_c0), EC 1.1.1.1
   H+ + NADH + Chloral hydrate => H2O + NAD + Trichloroethanol  (cytosol)
   Genes: NC_010628_1_7714506_7713340

59. 1-octanal dehydrogenase (NAD+) (rxn09975_c0), EC 1.2.1.3, 1.1.1.70
   H2O + NAD + octanal <=> 2 H+ + NADH + octanoate  (cytosol)
   Genes: NC_010628_1_1438439_1439884 or NC_010628_1_6551287_6552795 or NC_010628_1_981508_982773

60. fatty aldehyde dehydrogenase (rxn19124_c0), EC 1.2.1.3, 1.1.1.70
   H2O + NAD + 1-Octanal <=> 2 H+ + NADH + octanoate  (cytosol)
   Genes: NC_010628_1_1438439_1439884 or NC_010628_1_6551287_6552795 or NC_010628_1_981508_982773

61. alcophosphamide:NAD+ oxidoreductase (rxn11809_c0), EC 1.1.1.1
   H+ + NADH + Aldophosphamide <=> NAD + Alcophosphamide  (cytosol)
   Genes: NC_010628_1_7714506_7713340

62. 2-phenyl-1,3-propanediol monocarbamate:NAD+ oxidoreductase (rxn11834_c0), EC 1.1.1.1
   NAD + 2-Phenyl-1,3-propanediol monocarbamate <=> H+ + NADH + 3-Carbamoyl-2-phenylpropionaldehyde  (cytosol)
   Genes: NC_010628_1_7714506_7713340

63. 4-hydroxy-5-phenyltetrahydro-1,3-oxazin-2-one:NAD+ oxidoreductase (rxn11838_c0), EC 1.1.1.1
   NAD + 4-Hydroxy-5-phenyltetrahydro-1,3-oxazin-2-one <=> H+ + NADH + 5-Phenyl-1,3-oxazinane-2,4-dione  (cytosol)
   Genes: NC_010628_1_7714506_7713340

64. didemethylcitalopram:oxygen oxidoreductase(deaminating)(flavin-containing) (rxn11875_c0), EC 1.4.3.21, 1.4.3.4, 1.4.3.9
   H2O + O2 + Didemethylcitalopram => H2O2 + NH3 + Citalopram aldehyde  (cytosol)
   Genes: NC_010628_1_6115569_6113656

65. Citalopram:oxygen oxidoreductase(deaminating)(flavin-containing) (rxn12038_c0), EC 1.4.3.21, 1.4.3.4, 1.4.3.9
   H2O + O2 + Citalopram => H2O2 + Citalopram aldehyde + (CH3)2NH  (cytosol)
   Genes: NC_010628_1_6115569_6113656

66. Demethylcitalopram:oxygen oxidoreductase(deaminating)(flavin-containing) (rxn12039_c0), EC 1.4.3.21, 1.4.3.4, 1.4.3.9
   H2O + O2 + Demethylcitalopram => H2O2 + Methanamine + Citalopram aldehyde  (cytosol)
   Genes: NC_010628_1_6115569_6113656

67. trans-3-Chloro-2-propene-1-ol:NAD+ oxidoreductase (rxn14054_c0), EC 1.1.1.1
   NAD + trans-3-Chloro-2-propene-1-ol <=> H+ + NADH + 3-Chloroallyl aldehyde  (cytosol)
   Genes: NC_010628_1_7714506_7713340

68. cis-3-Chloro-2-propene-1-ol:NAD+ oxidoreductase (rxn14089_c0), EC 1.1.1.1
   NAD + cis-3-Chloro-2-propene-1-ol <=> H+ + NADH + cis-3-Chloroallyl aldehyde  (cytosol)
   Genes: NC_010628_1_7714506_7713340

69. 3-Butyn-1-al:NAD+ oxidoreductase (rxn33160_c0), EC 1.2.1.3, 1.1.1.70
   H2O + NAD + 3-Butyn-1-al <=> 2 H+ + NADH + 3-Butynoate  (cytosol)
   Genes: NC_010628_1_1438439_1439884 or NC_010628_1_6551287_6552795 or NC_010628_1_981508_982773

Genes: NC_010628_1_1438451_1439875, NC_010628_1_5750450_5749086, NC_010628_1_6551287_6552795, NC_010628_1_981508_982773, NC_010628_1_1438406_1439881, NC_010628_1_7714506_7713340, NC_010628_1_2990710_2989949, NC_010628_1_1438439_1439884, NC_010628_1_6115569_6113656, NC_010628_1_1438448_1439881